# Cardiolipin Biosynthesis CL(16:1(9Z)/16:0/18:1(9Z)/22:5(4Z,7Z,10Z,13Z,16Z)) (SMP0209592)

Organism: Homo sapiens
Category: Metabolite Pathway / Metabolic

## Summary
Cardiolipin (CL) is an important component of the inner mitochondrial membrane where it constitutes about 20% of the total lipid composition. It is essential for the optimal function of numerous enzymes that are involved in mitochondrial energy metabolism (Wikipedia). Cardiolipin biosynthesis occurs mainly in the mitochondria, but there also exists an alternative synthesis route for CDP-diacylglycerol that takes place in the endoplasmic reticulum. This second route may supplement this pathway. All membrane-localized enzymes are coloured dark green in the image. First, dihydroxyacetone phosphate (or glycerone phosphate) from glycolysis is used by the cytosolic enzyme glycerol-3-phosphate dehydrogenase [NAD(+)] to synthesize sn-glycerol 3-phosphate. Second, the mitochondrial outer membrane enzyme glycerol-3-phosphate acyltransferase esterifies an acyl-group to the sn-1 position of sn-glycerol 3-phosphate to form 1-acyl-sn-glycerol 3-phosphate (lysophosphatidic acid or LPA). Third, the enzyme 1-acyl-sn-glycerol-3-phosphate acyltransferase converts LPA into phosphatidic acid (PA or 1,2-diacyl-sn-glycerol 3-phosphate) by esterifying an acyl-group to the sn-2 position of the glycerol backbone. PA is then transferred to the inner mitochondrial membrane to continue cardiolipin synthesis. Fourth, magnesium-dependent phosphatidate cytidylyltransferase catalyzes the conversion of PA into CDP-diacylglycerol. Fifth, CDP-diacylglycerol--glycerol-3-phosphate 3-phosphatidyltransferase synthesizes phosphatidylglycerophosphate (PGP). Sixth, phosphatidylglycerophosphatase and protein-tyrosine phosphatase dephosphorylates PGP to form phosphatidylglycerol (PG). Last, cardiolipin synthase catalyzes the synthesis of cardiolipin by transferring a phosphatidyl group from a second CDP-diacylglycerol to PG. It requires a divalent metal cation cofactor.

## Proteins
Glycerol-3-phosphate dehydrogenase [NAD(+)], cytoplasmic (GPD1, P21695); 1-Acyl-sn-glycerol-3-phosphate acyltransferase epsilon (AGPAT5, Q9NUQ2); Phosphatidate cytidylyltransferase 2 (CDS2, O95674); CDP-diacylglycerol--glycerol-3-phosphate 3-phosphatidyltransferase, mitochondrial (PGS1, Q32NB8); Phosphatidylglycerophosphatase and protein-tyrosine phosphatase 1 (PTPMT1, Q8WUK0); Cardiolipin synthase (CRLS1, Q9UJA2); Glycerol-3-phosphate acyltransferase

## Genes in the diagram
GPAM

## Metabolites
CDP-DG(16:1(9Z)/16:0); CDP-DG(18:1(9Z)/22:5(4Z,7Z,10Z,13Z,16Z)); Coenzyme A; Cytidine monophosphate; Cytidine triphosphate; Dihydroxyacetone phosphate; Glycerol 3-phosphate; Hydrogen Ion; LysoPA(16:1(9Z)/0:0); NAD; NADH; PA(16:1(9Z)/16:0); PG(16:0/16:0); PGP(16:1(9Z)/16:0); Phosphate; Pyrophosphate; Water

## Reactions among these elements
1. Cytidine triphosphate + PA(16:1(9Z)/16:0) => Pyrophosphate + CDP-DG(16:1(9Z)/16:0); catalysed by Phosphatidate cytidylyltransferase 2 (CDS2)
2. Dihydroxyacetone phosphate + NADH => Glycerol 3-phosphate + NAD; catalysed by Glycerol-3-phosphate dehydrogenase [NAD(+)], cytoplasmic (GPD1)
3. CDP-DG(16:1(9Z)/16:0) + Glycerol 3-phosphate => PGP(16:1(9Z)/16:0) + Cytidine monophosphate; catalysed by CDP-diacylglycerol--glycerol-3-phosphate 3-phosphatidyltransferase, mitochondrial (PGS1)

## References
PMID 16678169, PMID 21173190, PMID 22409430, PMID 18238778, PMID 16460752, PMID 24549054, PMID 7772607, PMID 14702039, PMID 17974005